tRNA charging in an organism or community that the file does not name
Subsystem of GCA_000010425.1 (dienerlab/2026_strain_course), a genome-scale metabolic model of an organism or community that the file does not name. It holds 21 reactions and 19 genes.

1. L-Tyrosine:tRNA(Tyr) ligase (AMP-forming), EC 6.1.1.1
   ATP + L-Tyrosine + tRNA(Tyr) ⇌ PPi + H+ + AMP + L-Tyrosyl-tRNA(Tyr)  (cytosol)
   Genes: AP009256_1_951
   KEGG R02918; MetaNetX MNXR105001

2. L-Alanine:tRNA(Ala) ligase (AMP-forming), EC 6.1.1.7
   ATP + L-Alanine + tRNA(Ala) ⇌ PPi + H+ + AMP + L-Alanyl-tRNA  (cytosol)
   Genes: AP009256_1_723
   KEGG R03038; MetaNetX MNXR107903

3. L-Arginine:tRNA(Arg) ligase (AMP-forming), EC 6.1.1.19
   ATP + L-Arginine + tRNA(Arg) ⇌ PPi + H+ + AMP + L-Arginyl-tRNA  (cytosol)
   Genes: AP009256_1_1473
   KEGG R03646; MetaNetX MNXR95950

4. L-Aspartate:tRNAAsn ligase (AMP-forming), EC 6.1.1.23
   ATP + L-Aspartate + tRNA(Asn) → PPi + H+ + AMP + Asp-tRNA(Asn)  (cytosol)
   Genes: AP009256_1_596
   KEGG R03647; MetaNetX MNXR96102

5. L-Asparagine:tRNA(Asn) ligase (AMP-forming), EC 6.1.1.22
   ATP + L-Asparagine + tRNA(Asn) ⇌ PPi + H+ + AMP + Asn-tRNA(Asn)  (cytosol)
   KEGG R03648; MetaNetX MNXR96064

6. L-Cysteine:tRNA(Cys) ligase (AMP-forming), EC 6.1.1.16
   ATP + L-Cysteine + tRNA(Cys) ⇌ PPi + H+ + AMP + L-Cysteinyl-tRNA(Cys)  (cytosol)
   Genes: AP009256_1_221
   KEGG R03650; MetaNetX MNXR97018

7. L-Glutamine:tRNA(Gln) ligase (AMP-forming), EC 6.1.1.18
   ATP + L-Glutamine + tRNA(Gln) ⇌ PPi + H+ + AMP + Gln-tRNA(Gln)  (cytosol)
   KEGG R03652; MetaNetX MNXR100257

8. Glycine:tRNA(Gly) ligase (AMP-forming), EC 6.1.1.14
   ATP + Glycine + tRNA(Gly) → PPi + H+ + AMP + Glycyl-tRNA(Gly)  (cytosol)
   Genes: AP009256_1_1179
   KEGG R03654; MetaNetX MNXR100365

9. L-Histidine:tRNA(His) ligase (AMP-forming), EC 6.1.1.21
   ATP + L-Histidine + tRNA(His) ⇌ PPi + H+ + AMP + L-Histidyl-tRNA(His)  (cytosol)
   Genes: AP009256_1_595
   KEGG R03655; MetaNetX MNXR100643

10. L-Isoleucine:tRNA(Ile) ligase (AMP-forming), EC 6.1.1.5
   ATP + L-Isoleucine + tRNA(Ile) → PPi + H+ + AMP + L-Isoleucyl-tRNA(Ile)  (cytosol)
   Genes: AP009256_1_1232 or AP009256_1_1503
   KEGG R03656; MetaNetX MNXR100820

11. L-Leucine:tRNA(Leu) ligase (AMP-forming), EC 6.1.1.4
   ATP + L-Leucine + tRNA(Leu) ⇌ PPi + H+ + AMP + L-Leucyl-tRNA  (cytosol)
   Genes: AP009256_1_897
   KEGG R03657; MetaNetX MNXR101053

12. L-Methionine:tRNAMet ligase (AMP-forming), EC 6.1.1.10
   ATP + L-Methionine + tRNA(Met) ⇌ PPi + H+ + AMP + L-Methionyl-tRNA  (cytosol)
   Genes: AP009256_1_1586
   KEGG R03659; MetaNetX MNXR101488

13. L-Phenylalanine:tRNA(Ala) ligase (AMP-forming), EC 6.1.1.20
   ATP + L-Phenylalanine + tRNA(Phe) ⇌ PPi + H+ + AMP + L-Phenylalanyl-tRNA(Phe)  (cytosol)
   Genes: AP009256_1_964 and AP009256_1_965
   KEGG R03660; MetaNetX MNXR102634

14. L-Proline:tRNA(Pro) ligase (AMP-forming), EC 6.1.1.15
   ATP + L-Proline + tRNA(Pro) ⇌ PPi + 2 H+ + AMP + L-Prolyl-tRNA(Pro)  (cytosol)
   Genes: AP009256_1_469
   KEGG R03661; MetaNetX MNXR103208

15. L-Serine:tRNA(Ser) ligase (AMP-forming), EC 6.1.1.11
   ATP + L-Serine + tRNA(Ser) ⇌ PPi + 2 H+ + AMP + L-Seryl-tRNA(Ser)  (cytosol)
   Genes: AP009256_1_380
   KEGG R03662; MetaNetX MNXR104350

16. L-Threonine:tRNA(Thr) ligase (AMP-forming), EC 6.1.1.3
   ATP + L-Threonine + tRNA(Thr) ⇌ PPi + 2 H+ + AMP + L-Threonyl-tRNA(Thr)  (cytosol)
   Genes: AP009256_1_827
   KEGG R03663; MetaNetX MNXR104848

17. L-Tryptophan -tRNA(Trp) ligase (AMP-forming), EC 6.1.1.2
   ATP + L-Tryptophan + tRNA(Trp) → PPi + H+ + AMP + L-Tryptophanyl-tRNA(Trp)  (cytosol)
   Genes: AP009256_1_29
   KEGG R03664; MetaNetX MNXR104948

18. L-Valine:tRNAVal ligase (AMP-forming), EC 6.1.1.9
   ATP + L-Valine + tRNA(Val) ⇌ PPi + H+ + AMP + L-Valyl-tRNA(Val)  (cytosol)
   Genes: AP009256_1_1232 or AP009256_1_1503
   KEGG R03665; MetaNetX MNXR105186

19. L-Aspartate:tRNA(Asp) ligase (AMP-forming), EC 6.1.1.23
   ATP + L-Aspartate + tRNA(Asp) ⇌ PPi + H+ + AMP + L-Aspartyl-tRNA(Asp)  (cytosol)
   Genes: AP009256_1_596
   KEGG R05577; MetaNetX MNXR96101

20. L-Glutamate:tRNA(Glu) ligase (AMP-forming), EC 6.1.1.17
   ATP + L-Glutamate + tRNA-Glu → PPi + H+ + AMP + L-Glutamyl-tRNA-Glu  (cytosol)
   Genes: AP009256_1_185
   KEGG R05578; MetaNetX MNXR100295

21. Lysyl-tRNA synthetase, EC 6.1.1.6
   ATP + L-Lysine + tRNA(Lys) ⇌ PPi + H+ + AMP + L-Lysine-tRNA (Lys)  (cytosol)
   Genes: AP009256_1_387
   KEGG R03658; MetaNetX MNXR101264

Genes: AP009256_1_951, AP009256_1_723, AP009256_1_1473, AP009256_1_596, AP009256_1_221, AP009256_1_1179, AP009256_1_595, AP009256_1_1232, AP009256_1_1503, AP009256_1_897, AP009256_1_1586, AP009256_1_964, AP009256_1_965, AP009256_1_469, AP009256_1_380, AP009256_1_827, AP009256_1_29, AP009256_1_185, AP009256_1_387